Microbial metabolism in diverse environments - Pseudomonas nanhaiensis (part 1 of 2)
KEGG pathway pnn01120
Organism: Pseudomonas nanhaiensis (Prokaryotes > Bacteria > other Gammaproteobacteria > Halopseudomonas)
Derived from the reference map by orthology, which does not show that the pathway is active here.
Only part of this genome's gene assignments is listed here.
Class: Pathway map

## Methylcitrate cycle (module M00982, complete in this genome)
Step 1: Oxaloacetate + Propanoyl-CoA <=> 2-Methylcitrate. 2-Methylcitrate + CoA <=> Propanoyl-CoA + Oxaloacetate + H2O (R00931, EC 2.3.3.5). Catalysed by 2-methylcitrate synthase: prpC (KEM63_09375).
Step 2: 2-Methylcitrate <=> 2-Methyl-trans-aconitate. 2-Methylcitrate <=> 2-Methyl-trans-aconitate + H2O (R11263, EC 4.2.1.117). Catalysed by 2-methylcitrate dehydratase (2-methyl-trans-aconitate forming): acnD (KEM63_09370).
Step 3: 2-Methyl-trans-aconitate <=> (Z)-But-2-ene-1,2,3-tricarboxylate (R11264, EC 5.3.3.-). Catalysed by 2-methylaconitate isomerase: prpF (KEM63_09365).
Step 4: (Z)-But-2-ene-1,2,3-tricarboxylate <=> (2S,3R)-3-Hydroxybutane-1,2,3-tricarboxylate. (2S,3R)-3-Hydroxybutane-1,2,3-tricarboxylate <=> (Z)-But-2-ene-1,2,3-tricarboxylate + H2O (R04425, EC 4.2.1.99). Catalysed by aconitate hydratase 2 / 2-methylisocitrate dehydratase: acnB (KEM63_08635); aconitate hydratase A / 2-methylisocitrate dehydratase: acnA (KEM63_05805).
Step 5: (2S,3R)-3-Hydroxybutane-1,2,3-tricarboxylate <=> Succinate. (2S,3R)-3-Hydroxybutane-1,2,3-tricarboxylate <=> Pyruvate + Succinate (R00409, EC 4.1.3.30). Catalysed by isocitrate/methylisocitrate lyase: KEM63_07965; methylisocitrate lyase: prpB (KEM63_09380).
Step 6: Succinate <=> Fumarate. Quinone + Succinate <=> Hydroquinone + Fumarate (R02164, EC 1.3.5.1). Catalysed by succinate dehydrogenase flavoprotein subunit: KEM63_06065; succinate dehydrogenase iron-sulfur subunit: KEM63_06070; succinate dehydrogenase cytochrome b subunit: sdhC (KEM63_06055); succinate dehydrogenase membrane anchor subunit: sdhD (KEM63_06060).
Step 7: Fumarate <=> (S)-Malate. (S)-Malate <=> Fumarate + H2O (R01082, EC 4.2.1.2). Catalysed by fumarate hydratase, class I: KEM63_04910; fumarate hydratase, class II: fumC (KEM63_11135).
Step 8: (S)-Malate <=> Oxaloacetate. (S)-Malate + Quinone <=> Oxaloacetate + Hydroquinone (R00361, EC 1.1.5.4). Catalysed by malate dehydrogenase (quinone): mqo (KEM63_03600).

## Ectoine biosynthesis, aspartate => ectoine (module M00033, complete in this genome)
Step 1: L-Aspartate <=> 4-Phospho-L-aspartate. ATP + L-Aspartate <=> ADP + 4-Phospho-L-aspartate (R00480, EC 2.7.2.4). Catalysed by aspartate kinase: KEM63_04670, KEM63_11615.
Step 2: 4-Phospho-L-aspartate <=> L-Aspartate 4-semialdehyde. L-Aspartate 4-semialdehyde + Orthophosphate + NADP+ <=> 4-Phospho-L-aspartate + NADPH + H+ (R02291, EC 1.2.1.11). Catalysed by aspartate-semialdehyde dehydrogenase: asd (KEM63_07100), KEM63_07105.
Step 3: L-Aspartate 4-semialdehyde <=> L-2,4-Diaminobutanoate. L-Glutamate + L-Aspartate 4-semialdehyde <=> 2-Oxoglutarate + L-2,4-Diaminobutanoate (R06977, EC 2.6.1.76). Catalysed by diaminobutyrate-2-oxoglutarate transaminase: ectB (KEM63_04685).
Step 4: L-2,4-Diaminobutanoate <=> N(gamma)-Acetyldiaminobutyrate. L-2,4-Diaminobutanoate + Acetyl-CoA <=> N(gamma)-Acetyldiaminobutyrate + CoA (R06978, EC 2.3.1.178). Catalysed by L-2,4-diaminobutyric acid acetyltransferase: ectA (KEM63_04690).
Step 5: N(gamma)-Acetyldiaminobutyrate <=> Ectoine. N(gamma)-Acetyldiaminobutyrate <=> H2O + Ectoine (R06979, EC 4.2.1.108). Catalysed by L-ectoine synthase: KEM63_04680.

## Pentose phosphate pathway, non-oxidative phase, fructose-6P => ribose-5P (module M00007, complete in this genome)
Step 1: D-Fructose 6-phosphate + D-Glyceraldehyde 3-phosphate <=> D-Erythrose 4-phosphate + D-Xylulose 5-phosphate (R01067, EC 2.2.1.1). Catalysed by transketolase: tkt (KEM63_02070).
Step 2: D-Erythrose 4-phosphate + D-Fructose 6-phosphate <=> Sedoheptulose 7-phosphate + D-Glyceraldehyde 3-phosphate. Sedoheptulose 7-phosphate + D-Glyceraldehyde 3-phosphate <=> D-Erythrose 4-phosphate + D-Fructose 6-phosphate (R08575, EC 2.2.1.2). Catalysed by transaldolase: tal (KEM63_09770).
Step 3: Sedoheptulose 7-phosphate + D-Glyceraldehyde 3-phosphate <=> D-Ribose 5-phosphate + D-Xylulose 5-phosphate (R01641, EC 2.2.1.1). Catalysed by transketolase: tkt.
Step 4: D-Xylulose 5-phosphate <=> D-Ribulose 5-phosphate. D-Ribulose 5-phosphate <=> D-Xylulose 5-phosphate (R01529, EC 5.1.3.1). Catalysed by ribulose-phosphate 3-epimerase: rpe (KEM63_01965).
Step 5: D-Ribulose 5-phosphate <=> D-Ribose 5-phosphate. D-Ribose 5-phosphate <=> D-Ribulose 5-phosphate (R01056, EC 5.3.1.6). Catalysed by ribose 5-phosphate isomerase A: rpiA (KEM63_02305).

## Entner-Doudoroff pathway, glucose-6P => glyceraldehyde-3P + pyruvate (module M00008, complete in this genome)
Step 1: beta-D-Glucose 6-phosphate <=> D-Glucono-1,5-lactone 6-phosphate. beta-D-Glucose 6-phosphate + NADP+ <=> D-Glucono-1,5-lactone 6-phosphate + NADPH + H+ (R02736, EC 1.1.1.363, 1.1.1.49). Catalysed by glucose-6-phosphate 1-dehydrogenase: zwf (KEM63_16590).
Step 2: D-Glucono-1,5-lactone 6-phosphate <=> 6-Phospho-D-gluconate. D-Glucono-1,5-lactone 6-phosphate + H2O <=> 6-Phospho-D-gluconate (R02035, EC 3.1.1.31). Catalysed by 6-phosphogluconolactonase: pgl (KEM63_04925).
Step 3: 6-Phospho-D-gluconate <=> 2-Dehydro-3-deoxy-6-phospho-D-gluconate. 6-Phospho-D-gluconate <=> 2-Dehydro-3-deoxy-6-phospho-D-gluconate + H2O (R02036, EC 4.2.1.12). Catalysed by phosphogluconate dehydratase: edd (KEM63_04920).
Step 4: 2-Dehydro-3-deoxy-6-phospho-D-gluconate <=> D-Glyceraldehyde 3-phosphate + Pyruvate (R05605, EC 4.1.2.14). Catalysed by 2-dehydro-3-deoxyphosphogluconate aldolase / (4S)-4-hydroxy-2-oxoglutarate aldolase: eda (KEM63_04930).

## Assimilatory nitrate reduction, nitrate => ammonia (module M00531, complete in this genome)
Step 1: Nitrate <=> Nitrite. Nitrite + Acceptor + H2O <=> Nitrate + Reduced acceptor (R00798, EC 1.7.99.-). Catalysed by nitrate reductase / nitrite oxidoreductase, alpha subunit: KEM63_05075; nitrate reductase / nitrite oxidoreductase, beta subunit: narH (KEM63_05080); nitrate reductase gamma subunit: narI (KEM63_05090).
Step 2: Nitrite <=> Ammonia. Ammonia + 3 NAD+ + 2 H2O <=> Nitrite + 3 NADH + 3 H+ (R00787, EC 1.7.1.15, 1.7.1.4). Catalysed by nitrite reductase (NADH) large subunit: nirB (KEM63_12130); nitrite reductase (NADH) small subunit: nirD (KEM63_12125); nitrite reductase [NAD(P)H] small subunit: nirD (KEM63_06180); nitrite reductase [NAD(P)H] large subunit: nirB (KEM63_06185). Alternatively: Ammonia + 3 NADP+ + 2 H2O <=> Nitrite + 3 NADPH + 3 H+ (R00789, EC 1.7.1.4). Catalysed by nitrite reductase [NAD(P)H] small subunit: nirD; nitrite reductase [NAD(P)H] large subunit: nirB.

## Phosphate acetyltransferase-acetate kinase pathway, acetyl-CoA => acetate (module M00579, complete in this genome)
Step 1: Acetyl-CoA <=> Acetyl phosphate. Acetyl-CoA + Orthophosphate <=> CoA + Acetyl phosphate (R00230, EC 2.3.1.8). Catalysed by phosphate acetyltransferase: pta (KEM63_02875).
Step 2: Acetyl phosphate <=> Acetate. ATP + Acetate <=> ADP + Acetyl phosphate (R00315, EC 2.7.2.1). Catalysed by acetate kinase: KEM63_02880.

## Pentose phosphate pathway (Pentose phosphate cycle) (module M00004, partly present)
Step 1: beta-D-Glucose 6-phosphate <=> D-Glucono-1,5-lactone 6-phosphate. Reaction R02736 (zwf), as in step 1 of module M00008. Alternatively: beta-D-Glucose 6-phosphate + NAD+ <=> D-Glucono-1,5-lactone 6-phosphate + NADH + H+ (R10907, EC 1.1.1.363). Catalysed by glucose-6-phosphate 1-dehydrogenase: zwf.
Step 2: D-Glucono-1,5-lactone 6-phosphate <=> 6-Phospho-D-gluconate. Reaction R02035 (pgl), as in step 2 of module M00008.
Step 3: 6-Phospho-D-gluconate <=> D-Ribulose 5-phosphate. Reaction R01528 or R10221.
Step 4: D-Ribulose 5-phosphate <=> D-Xylulose 5-phosphate. Reaction R01529 (rpe), as in step 4 of module M00007.
Step 5: From the product of step 3: D-Ribulose 5-phosphate <=> D-Ribose 5-phosphate. Reaction R01056 (rpiA), as in step 5 of module M00007.
Step 6: D-Ribose 5-phosphate + D-Xylulose 5-phosphate <=> Sedoheptulose 7-phosphate + D-Glyceraldehyde 3-phosphate. Reaction R01641 (tkt), as in step 3 of module M00007.
Step 7: Sedoheptulose 7-phosphate + D-Glyceraldehyde 3-phosphate <=> D-Erythrose 4-phosphate + D-Fructose 6-phosphate. Reaction R08575 (tal), as in step 2 of module M00007.
Step 8: D-Erythrose 4-phosphate + D-Xylulose 5-phosphate <=> D-Fructose 6-phosphate + D-Glyceraldehyde 3-phosphate. Reaction R01067 (tkt), as in step 1 of module M00007.
Step 9: D-Fructose 6-phosphate <=> alpha-D-Glucose 6-phosphate. alpha-D-Glucose 6-phosphate <=> D-Fructose 6-phosphate (R13199, EC 5.3.1.9). Catalysed by glucose-6-phosphate isomerase: pgi (KEM63_05780).
Step 10: alpha-D-Glucose 6-phosphate <=> beta-D-Glucose 6-phosphate (R02739, EC 5.1.3.15, 5.3.1.9). Catalysed by glucose-6-phosphate 1-epimerase: KEM63_08120; glucose-6-phosphate isomerase: pgi.

## Reductive pentose phosphate cycle (Calvin cycle) (module M00165, partly present)
Step 1: CO2 + D-Ribulose 1,5-bisphosphate <=> 3-Phospho-D-glycerate. Reaction R00024.
Step 2: 3-Phospho-D-glycerate <=> 3-Phospho-D-glyceroyl phosphate. ATP + 3-Phospho-D-glycerate <=> ADP + 3-Phospho-D-glyceroyl phosphate (R01512, EC 2.7.2.3). Catalysed by phosphoglycerate kinase: KEM63_02080.
Step 3: 3-Phospho-D-glyceroyl phosphate <=> D-Glyceraldehyde 3-phosphate. D-Glyceraldehyde 3-phosphate + Orthophosphate + NAD+ <=> 3-Phospho-D-glyceroyl phosphate + NADH + H+ (R01061, EC 1.2.1.12). Catalysed by glyceraldehyde 3-phosphate dehydrogenase (phosphorylating): KEM63_09055.
Step 4: D-Glyceraldehyde 3-phosphate <=> Glycerone phosphate (R01015, EC 5.3.1.1). Catalysed by triosephosphate isomerase (TIM): tpiA (KEM63_14505).
Step 5: D-Glyceraldehyde 3-phosphate + Glycerone phosphate <=> D-Fructose 1,6-bisphosphate. D-Fructose 1,6-bisphosphate <=> Glycerone phosphate + D-Glyceraldehyde 3-phosphate (R01068, EC 4.1.2.13). Catalysed by fructose-bisphosphate aldolase, class II: fba (KEM63_02085).
Step 6: D-Fructose 1,6-bisphosphate <=> D-Fructose 6-phosphate. Reaction R00762.
Step 7: D-Fructose 6-phosphate + D-Glyceraldehyde 3-phosphate <=> D-Erythrose 4-phosphate + D-Xylulose 5-phosphate. Reaction R01067 (tkt), as in step 1 of module M00007.
Step 8: D-Erythrose 4-phosphate + Glycerone phosphate <=> Sedoheptulose 1,7-bisphosphate. Sedoheptulose 1,7-bisphosphate <=> Glycerone phosphate + D-Erythrose 4-phosphate (R01829, EC 4.1.2.13). Catalysed by fructose-bisphosphate aldolase, class II: fba.
Step 9: From the product of step 7: D-Erythrose 4-phosphate + D-Fructose 6-phosphate <=> Sedoheptulose 7-phosphate + D-Glyceraldehyde 3-phosphate. Reaction R08575 (tal), as in step 2 of module M00007.
Step 10: From the product of step 8: Sedoheptulose 1,7-bisphosphate <=> Sedoheptulose 7-phosphate. Reaction R01845.
Step 11: Sedoheptulose 7-phosphate + D-Glyceraldehyde 3-phosphate <=> D-Ribose 5-phosphate + D-Xylulose 5-phosphate. Reaction R01641 (tkt), as in step 3 of module M00007.
Step 12: D-Ribose 5-phosphate <=> D-Ribulose 5-phosphate. Reaction R01056 (rpiA), as in step 5 of module M00007.
Step 13: From the product of step 11: D-Xylulose 5-phosphate <=> D-Ribulose 5-phosphate. Reaction R01529 (rpe), as in step 4 of module M00007.
Step 14: D-Ribulose 5-phosphate <=> D-Ribulose 1,5-bisphosphate. Reaction R01523.

## Reductive citrate cycle (Arnon-Buchanan cycle) (module M00173, partly present)
Step 1: Acetyl-CoA <=> Pyruvate. Reaction R01196 or R10866.
Step 2: Pyruvate <=> Phosphoenolpyruvate. ATP + Pyruvate + H2O <=> AMP + Phosphoenolpyruvate + Orthophosphate (R00199, EC 2.7.9.2). Catalysed by pyruvate, water dikinase: ppsA (KEM63_07930).
Step 3: Phosphoenolpyruvate <=> Oxaloacetate. Orthophosphate + Oxaloacetate <=> H2O + Phosphoenolpyruvate + CO2 (R00345, EC 4.1.1.31). Catalysed by phosphoenolpyruvate carboxylase: ppc (KEM63_12970).
- Alternative to steps 2-3: Pyruvate <=> Oxaloacetate. ATP + Pyruvate + HCO3- <=> ADP + Orthophosphate + Oxaloacetate (R00344, EC 6.4.1.1). Catalysed by pyruvate carboxylase subunit A: KEM63_16695; pyruvate carboxylase subunit B: oadA (KEM63_16700).
Step 4: Oxaloacetate <=> (S)-Malate. Reaction R00342.
Step 5: (S)-Malate <=> Fumarate. Reaction R01082 (KEM63_04910, fumC), as in step 7 of module M00982.
Step 6: Fumarate <=> Succinate. Reaction R02164 (KEM63_06065, KEM63_06070, sdhC, sdhD), as in step 6 of module M00982.
Step 7: Succinate <=> Succinyl-CoA. ATP + Succinate + CoA <=> ADP + Orthophosphate + Succinyl-CoA (R00405, EC 6.2.1.5). Catalysed by succinyl-CoA synthetase alpha subunit: sucD (KEM63_06095); succinyl-CoA synthetase beta subunit: sucC (KEM63_06090).
Step 8: Succinyl-CoA <=> 2-Oxoglutarate. Reaction R01197.
Step 9: 2-Oxoglutarate <=> Isocitrate. Isocitrate + NADP+ <=> 2-Oxoglutarate + CO2 + NADPH + H+ (R00267, EC 1.1.1.42). Catalysed by isocitrate dehydrogenase: icd (KEM63_08010).
Step 10: Isocitrate <=> cis-Aconitate. Isocitrate <=> cis-Aconitate + H2O (R01900, EC 4.2.1.3). Catalysed by aconitate hydratase 2 / 2-methylisocitrate dehydratase: acnB; aconitate hydratase A / 2-methylisocitrate dehydratase: acnA.
Step 11: cis-Aconitate <=> Citrate. Citrate <=> cis-Aconitate + H2O (R01325, EC 4.2.1.3). Catalysed by aconitate hydratase 2 / 2-methylisocitrate dehydratase: acnB; aconitate hydratase A / 2-methylisocitrate dehydratase: acnA.
Step 12: Citrate <=> (3S)-Citryl-CoA. Reaction R01322.
Step 13: (3S)-Citryl-CoA <=> Oxaloacetate + Acetyl-CoA. Reaction R00354.

## Lysine degradation, bacteria, L-lysine => glutarate => succinate/acetyl-CoA (module M00957, partly present)
Step 1: L-Lysine <=> 5-Aminopentanamide. Reaction R00449.
Step 2: 5-Aminopentanamide <=> 5-Aminopentanoate. Reaction R02273.
Step 3: 5-Aminopentanoate <=> 5-Oxopentanoate. 5-Aminopentanoate + 2-Oxoglutarate <=> 5-Oxopentanoate + L-Glutamate (R02274, EC 2.6.1.48). Catalysed by 5-aminovalerate/4-aminobutyrate aminotransferase: gabT (KEM63_00745).
Step 4: 5-Oxopentanoate <=> Glutarate. 5-Oxopentanoate + NAD+ + H2O <=> Glutarate + NADH + H+ (R02401, EC 1.2.1.20). Catalysed by succinate-semialdehyde dehydrogenase / glutarate-semialdehyde dehydrogenase: gabD (KEM63_00740), KEM63_06620, KEM63_13305.
Step 5: Glutarate + 2-Oxoglutarate <=> (S)-2-Hydroxyglutarate + Succinate. Reaction R12216.
Step 6: (S)-2-Hydroxyglutarate <=> 2-Oxoglutarate. Reaction R12217.
Step 7: From the product of step 4: Glutarate <=> Glutaryl-CoA. Glutarate + Succinyl-CoA <=> Glutaryl-CoA + Succinate (R13035, EC 2.8.3.-). Catalysed by glutaryl-CoA transferase: KEM63_02020.
Step 8: Glutaryl-CoA <=> Crotonoyl-CoA. Glutaryl-CoA + Electron-transferring flavoprotein <=> Crotonoyl-CoA + Reduced electron-transferring flavoprotein + CO2 (R02488, EC 1.3.8.6). Catalysed by glutaryl-CoA dehydrogenase: KEM63_02015.
Step 9: Crotonoyl-CoA <=> (S)-3-Hydroxybutanoyl-CoA. (S)-3-Hydroxybutanoyl-CoA <=> Crotonoyl-CoA + H2O (R03026, EC 4.2.1.17). Catalysed by 3-hydroxyacyl-CoA dehydrogenase / enoyl-CoA hydratase / 3-hydroxybutyryl-CoA epimerase / enoyl-CoA isomerase: fadB (KEM63_09130).
Step 10: (S)-3-Hydroxybutanoyl-CoA <=> Acetoacetyl-CoA. (S)-3-Hydroxybutanoyl-CoA + NAD+ <=> Acetoacetyl-CoA + NADH + H+ (R01975, EC 1.1.1.35). Catalysed by 3-hydroxyacyl-CoA dehydrogenase / enoyl-CoA hydratase / 3-hydroxybutyryl-CoA epimerase / enoyl-CoA isomerase: fadB; 3-hydroxyacyl-CoA dehydrogenase: KEM63_16240.
Step 11: Acetoacetyl-CoA <=> Acetyl-CoA. 2 Acetyl-CoA <=> CoA + Acetoacetyl-CoA (R00238, EC 2.3.1.16, 2.3.1.9). Catalysed by acetyl-CoA C-acetyltransferase: KEM63_02830, KEM63_05435, bktB (KEM63_08350), KEM63_14395; acetyl-CoA acyltransferase: fadA (KEM63_09125).

## Assimilatory sulfate reduction, sulfate => H2S (module M00176, partly present)
Step 1: Sulfate <=> Adenylyl sulfate. ATP + Sulfate <=> Diphosphate + Adenylyl sulfate (R00529, EC 2.7.7.4). Catalysed by bifunctional enzyme CysN/CysC: cysN (KEM63_13570); sulfate adenylyltransferase subunit 2: cysD (KEM63_13580).
Step 2: Adenylyl sulfate <=> 3'-Phosphoadenylyl sulfate. ATP + Adenylyl sulfate <=> ADP + 3'-Phosphoadenylyl sulfate (R00509, EC 2.7.1.25). Catalysed by bifunctional enzyme CysN/CysC: cysN.
Step 3: 3'-Phosphoadenylyl sulfate <=> Sulfite. Thioredoxin + 3'-Phosphoadenylyl sulfate <=> Thioredoxin disulfide + Sulfite + Adenosine 3',5'-bisphosphate (R02021, EC 1.8.4.8). Catalysed by phosphoadenosine phosphosulfate reductase: KEM63_09410.
Step 4: Sulfite <=> Hydrogen sulfide. Hydrogen sulfide + 3 NADP+ + 3 H2O <=> Sulfite + 3 NADPH + 3 H+ (R00858, EC 1.8.1.2). Catalysed by sulfite reductase (NADPH) hemoprotein beta-component: KEM63_09185.

## Further reactions
- Acetyl-CoA <=> Malonyl-CoA. ATP + Acetyl-CoA + HCO3- <=> ADP + Orthophosphate + Malonyl-CoA (R00742, EC 6.4.1.2). Catalysed by acetyl-CoA carboxylase, biotin carboxylase subunit: accC (KEM63_04025); acetyl-CoA carboxylase carboxyl transferase subunit alpha: accA (KEM63_12775); acetyl-CoA carboxylase carboxyl transferase subunit beta: KEM63_07135.
- 3-Hydroxypropionyl-CoA <=> Propenoyl-CoA. 3-Hydroxypropionyl-CoA <=> Propenoyl-CoA + H2O (R03045, EC 4.2.1.17). Catalysed by 3-hydroxyacyl-CoA dehydrogenase / enoyl-CoA hydratase / 3-hydroxybutyryl-CoA epimerase / enoyl-CoA isomerase: fadB.
- Homoisocitrate <=> 2-Oxoadipate. Homoisocitrate + NAD+ <=> 2-Oxoadipate + CO2 + NADH + H+ (R01934, EC 1.1.1.87). Catalysed by homoisocitrate dehydrogenase: KEM63_14200.
- (R)-3-Hydroxybutanoyl-CoA <=> Crotonoyl-CoA. (R)-3-Hydroxybutanoyl-CoA <=> Crotonoyl-CoA + H2O (R03027, EC 4.2.1.55). Catalysed by 3-hydroxybutyryl-CoA dehydratase: KEM63_07375.
- Oxaloacetate + Acetyl-CoA <=> Citrate. Citrate + CoA <=> Acetyl-CoA + H2O + Oxaloacetate (R00351, EC 2.3.3.1, 2.3.3.5). Catalysed by citrate synthase: gltA (KEM63_06050); 2-methylcitrate synthase: prpC.
- Isocitrate <=> Oxalosuccinate. Isocitrate + NADP+ <=> Oxalosuccinate + NADPH + H+ (R01899, EC 1.1.1.42). Catalysed by isocitrate dehydrogenase: icd.
- Oxalosuccinate <=> 2-Oxoglutarate. Oxalosuccinate <=> 2-Oxoglutarate + CO2 (R00268, EC 1.1.1.42). Catalysed by isocitrate dehydrogenase: icd.
- 2-Oxoglutarate <=> L-Glutamate. L-Glutamate + NADP+ + H2O <=> 2-Oxoglutarate + Ammonia + NADPH + H+ (R00248, EC 1.4.1.13, 1.4.1.4). Catalysed by glutamate dehydrogenase (NADP+): gdhA (KEM63_08355); glutamate synthase (NADPH) large chain: gltB (KEM63_01675); glutamate synthase (NADPH) small chain: KEM63_01680.
- L-Lysine <=> D-Lysine (R00460, EC 5.1.1.10). Catalysed by amino-acid racemase: KEM63_13530.
- Glycine <=> L-Serine. 5,10-Methylenetetrahydrofolate + Glycine + H2O <=> Tetrahydrofolate + L-Serine (R00945, EC 2.1.2.1). Catalysed by glycine hydroxymethyltransferase: KEM63_03580.
- Hydroxypyruvate <=> D-Glycerate. D-Glycerate + NAD+ <=> Hydroxypyruvate + NADH + H+ (R01388, EC 1.1.1.29). Catalysed by glycerate dehydrogenase: KEM63_14065.
- D-Glycerate <=> 2-Phospho-D-glycerate. D-Glycerate + ATP <=> 2-Phospho-D-glycerate + ADP (R08572, EC 2.7.1.165). Catalysed by glycerate 2-kinase: KEM63_10130.
- 2-Phospho-D-glycerate <=> Phosphoenolpyruvate. 2-Phospho-D-glycerate <=> Phosphoenolpyruvate + H2O (R00658, EC 4.2.1.11). Catalysed by enolase 1/2/3: eno (KEM63_12755).
- 5-Carboxy-2-pentenoyl-CoA <=> (3S)-3-Hydroxyadipyl-CoA. 5-Carboxy-2-pentenoyl-CoA + H2O <=> (3S)-3-Hydroxyadipyl-CoA (R06942, EC 4.2.1.17). Catalysed by 3-hydroxyacyl-CoA dehydrogenase / enoyl-CoA hydratase / 3-hydroxybutyryl-CoA epimerase / enoyl-CoA isomerase: fadB.
- (3S)-3-Hydroxyadipyl-CoA <=> 3-Oxoadipyl-CoA. (3S)-3-Hydroxyadipyl-CoA + NAD+ <=> 3-Oxoadipyl-CoA + NADH + H+ (R06941, EC 1.1.1.157, 1.1.1.35). Catalysed by 3-hydroxybutyryl-CoA dehydrogenase: KEM63_16205; 3-hydroxyacyl-CoA dehydrogenase / enoyl-CoA hydratase / 3-hydroxybutyryl-CoA epimerase / enoyl-CoA isomerase: fadB.
- 3-Oxoadipyl-CoA <=> Succinyl-CoA. Succinyl-CoA + Acetyl-CoA <=> CoA + 3-Oxoadipyl-CoA (R00829, EC 2.3.1.16). Catalysed by acetyl-CoA acyltransferase: fadA.
- Acetate <=> Acetyl-CoA. ATP + Acetate + CoA <=> AMP + Diphosphate + Acetyl-CoA (R00235, EC 6.2.1.1). Catalysed by acetyl-CoA synthetase: acs (KEM63_14390).
- 10-Formyltetrahydrofolate <=> 5,10-Methenyltetrahydrofolate. 5,10-Methenyltetrahydrofolate + H2O <=> 10-Formyltetrahydrofolate + H+ (R01655, EC 3.5.4.9). Catalysed by methylenetetrahydrofolate dehydrogenase (NADP+) / methenyltetrahydrofolate cyclohydrolase: folD (KEM63_09355).
- 5,10-Methenyltetrahydrofolate <=> 5,10-Methylenetetrahydrofolate. 5,10-Methylenetetrahydrofolate + NADP+ <=> 5,10-Methenyltetrahydrofolate + NADPH (R01220, EC 1.5.1.5). Catalysed by methylenetetrahydrofolate dehydrogenase (NADP+) / methenyltetrahydrofolate cyclohydrolase: folD.
- 5,10-Methylenetetrahydrofolate <=> 5-Methyltetrahydrofolate. 5-Methyltetrahydrofolate + NAD+ <=> 5,10-Methylenetetrahydrofolate + NADH + H+ (R07168, EC 1.5.1.54). Catalysed by methylenetetrahydrofolate reductase (NADH): metF (KEM63_02045).
- 3-Oxopropanoate <=> Acetyl-CoA. 3-Oxopropanoate + CoA + NAD+ <=> Acetyl-CoA + CO2 + NADH + H+ (R00705, EC 1.2.1.18, 1.2.1.27). Catalysed by malonate-semialdehyde dehydrogenase (acetylating) / methylmalonate-semialdehyde dehydrogenase: KEM63_00695.
- 3-Oxopropanoate <=> Acetyl-CoA. 3-Oxopropanoate + CoA + NADP+ <=> Acetyl-CoA + CO2 + NADPH + H+ (R00706, EC 1.2.1.18). Catalysed by malonate-semialdehyde dehydrogenase (acetylating) / methylmalonate-semialdehyde dehydrogenase: KEM63_00695.
- D-Fructose 6-phosphate <=> D-Fructose 1,6-bisphosphate. ATP + D-Fructose 6-phosphate <=> ADP + D-Fructose 1,6-bisphosphate (R00756, EC 2.7.1.11). Catalysed by ATP-dependent phosphofructokinase / diphosphate-dependent phosphofructokinase: KEM63_04075.
- Oxaloacetate <=> Phosphoenolpyruvate. ATP + Oxaloacetate <=> ADP + Phosphoenolpyruvate + CO2 (R00341, EC 4.1.1.49). Catalysed by phosphoenolpyruvate carboxykinase (ATP): KEM63_02665.
- (S)-Malate <=> Pyruvate + CO2. (S)-Malate + NADP+ <=> Pyruvate + CO2 + NADPH + H+ (R00216, EC 1.1.1.40). Catalysed by malate dehydrogenase (oxaloacetate-decarboxylating)(NADP+): KEM63_15595.
- 3-(Methylthio)propanoyl-CoA <=> 3-(Methylthio)acryloyl-CoA. 3-(Methylthio)propanoyl-CoA + Acceptor <=> 3-(Methylthio)acryloyl-CoA + Reduced acceptor (R11130, EC 1.3.99.41). Catalysed by 3-(methylsulfanyl)propanoyl-CoA dehydrogenase: KEM63_01700, KEM63_01705, KEM63_13715.
- Nitrate <=> Nitrite. Nitrate + Hydroquinone <=> Nitrite + Quinone + H2O (R09497, EC 1.7.5.1). Catalysed by nitrate reductase / nitrite oxidoreductase, alpha subunit: KEM63_05075; nitrate reductase / nitrite oxidoreductase, beta subunit: narH; nitrate reductase gamma subunit: narI.
- Nitric oxide <=> Nitrous oxide. 2 Nitric oxide + 2 Ferrocytochrome c + 2 H+ <=> Nitrous oxide + 2 Ferricytochrome c + H2O (R00294, EC 1.7.2.5). Catalysed by nitric oxide reductase subunit C: KEM63_05130; nitric oxide reductase subunit B: KEM63_05125.
